Pyruvate metabolism in an organism or community that the file does not name
Subsystem of P3_G1 (Mvgnu/glyclact), a genome-scale metabolic model of an organism or community that the file does not name. It holds 14 reactions and 27 genes.
The model file names no subsystems; reactions are grouped by the subsystem or pathway that their identifiers have in BiGG, VMH, KEGG or MetaCyc, so a group may be only a fragment of its pathway.

1. Acetate kinase (ACKr), EC 2.7.2.1, 2.7.2.15
   Acetate + ATP <=> Acetyl phosphate + ADP  (cytosol)
   Genes: GNFGEFAM_00423 or GNFGEFAM_02546 or GNFGEFAM_02786

2. Phosphotransacetylase (PTAr), EC 2.3.1.8
   Acetyl-CoA + Phosphate <=> Acetyl phosphate + CoA  (cytosol)
   Genes: GNFGEFAM_02785

3. Acetyl-CoA synthetase (ACS), EC 6.2.1.1
   Acetate + ATP + CoA => Acetyl-CoA + AMP + Diphosphate  (cytosol)
   Genes: GNFGEFAM_03643

4. Acetaldehyde dehydrogenase (acetylating) (ACALD), EC 1.2.1.10
   Acetaldehyde + CoA + NAD+ <=> Acetyl-CoA + H+ + NADH  (cytosol)
   Genes: GNFGEFAM_02708

5. Alcohol dehydrogenase (ethanol) (ALCD2x), EC 1.1.1.1, 1.1.1.71
   Ethanol + NAD+ <=> Acetaldehyde + H+ + NADH  (cytosol)
   Genes: GNFGEFAM_01315 or GNFGEFAM_01411 or GNFGEFAM_02708 or GNFGEFAM_03686

6. (S)-Malate:(acceptor) oxidoreductase (DMALRED), EC 1.1.5.4
   FAD + L-Malate => FADH2 + Oxaloacetate  (cytosol)
   Genes: GNFGEFAM_02840

7. Oxaloacetate decarboxylase (OAADC), EC 1.1.1.38, 1.1.1.40, 4.1.1.3
   H+ + Oxaloacetate => CO2 + Pyruvate  (cytosol)
   Genes: GNFGEFAM_02545

8. D3AIBT
   D-3-Amino-isobutanoate + Pyruvate <=> 2-Methyl-3-oxopropanoate + L-Alanine  (cytosol)

9. D-lactate dehydrogenase (LDH_D), EC 1.1.1.28
   D-Lactate + NAD+ <=> H+ + NADH + Pyruvate  (cytosol)
   Genes: GNFGEFAM_01280 or GNFGEFAM_02900

10. Pyruvate formate lyase (PFL), EC 2.3.1.54
   CoA + Pyruvate => Acetyl-CoA + Formate  (cytosol)
   Genes: GNFGEFAM_01783 or GNFGEFAM_03395 or (GNFGEFAM_00422 and GNFGEFAM_00762) or (GNFGEFAM_00686 and GNFGEFAM_00687) or (GNFGEFAM_00762 and GNFGEFAM_00763) or (GNFGEFAM_00762 and GNFGEFAM_03395) or (GNFGEFAM_03736 and GNFGEFAM_03737) or (GNFGEFAM_00762 and GNFGEFAM_00763 and GNFGEFAM_03395)

11. Pyruvate flavodoxin oxidoreductase (PFOR), EC 1.2.7.-, 1.2.7.1
   CoA + Flavodoxin (oxidized) - obsolete + H+ + Pyruvate => Acetyl-CoA + CO2 + Flavodoxin (reduced) - obsolete  (cytosol)
   Genes: (GNFGEFAM_00169 and GNFGEFAM_01498) or (GNFGEFAM_01498 and GNFGEFAM_04023)

12. Pyruvate decarboxylase (PYRDC), EC 4.1.1.1
   H+ + Pyruvate => Acetaldehyde + CO2  (cytosol)
   Genes: GNFGEFAM_02730

13. D-Lactaldehyde NAD+ oxidoreductase (glutathione-formylating) (LALDO)
   Reduced glutathione + D-Lactaldehyde + NAD+ <=> H+ + (R)-S-Lactoylglutathione + NADH  (cytosol)

14. Sodium transport out via ABC system (NAabcO), EC 3.6.3.15, 3.6.3.7
   ATP [cytosol] + H2O [cytosol] + Sodium [cytosol] => ADP [cytosol] + H+ [cytosol] + Sodium [extracellular space] + Phosphate [cytosol]
   Genes: GNFGEFAM_01927

Genes: GNFGEFAM_02708, GNFGEFAM_00423, GNFGEFAM_02546, GNFGEFAM_02786, GNFGEFAM_03643, GNFGEFAM_01315, GNFGEFAM_01411, GNFGEFAM_03686, GNFGEFAM_02840, GNFGEFAM_01280, GNFGEFAM_02900, GNFGEFAM_01927, GNFGEFAM_02545, GNFGEFAM_01783, GNFGEFAM_03395, GNFGEFAM_00422, GNFGEFAM_00762, GNFGEFAM_00686, GNFGEFAM_00687, GNFGEFAM_00763, GNFGEFAM_03736, GNFGEFAM_03737, GNFGEFAM_00169, GNFGEFAM_01498, GNFGEFAM_04023, GNFGEFAM_02785, GNFGEFAM_02730